Pathway: Microbial metabolism in diverse environments - Syntrophotalea acetylenivorans
KEGG pathway pef01120
Organism: Syntrophotalea acetylenivorans (Prokaryotes > Bacteria > Thermodesulfobacteriota > Syntrophotalea)
The steps and any description are KEGG's general ones. This genome's genes are matched to them by orthology.
Class: Pathway map

[Pentose phosphate pathway (Pentose phosphate cycle) (module M00004, complete in this genome)]
Step 1: beta-D-Glucose 6-phosphate <=> D-Glucono-1,5-lactone 6-phosphate. beta-D-Glucose 6-phosphate + NADP+ <=> D-Glucono-1,5-lactone 6-phosphate + NADPH + H+ (R02736, EC 1.1.1.363, 1.1.1.49). Catalysed by glucose-6-phosphate 1-dehydrogenase: A7E78_06595. Alternatively: beta-D-Glucose 6-phosphate + NAD+ <=> D-Glucono-1,5-lactone 6-phosphate + NADH + H+ (R10907, EC 1.1.1.363). Catalysed by glucose-6-phosphate 1-dehydrogenase: A7E78_06595.
Step 2: D-Glucono-1,5-lactone 6-phosphate <=> 6-Phospho-D-gluconate. D-Glucono-1,5-lactone 6-phosphate + H2O <=> 6-Phospho-D-gluconate (R02035, EC 3.1.1.31). Catalysed by 6-phosphogluconolactonase: A7E78_06600.
Step 3: 6-Phospho-D-gluconate <=> D-Ribulose 5-phosphate. 6-Phospho-D-gluconate + NADP+ <=> D-Ribulose 5-phosphate + CO2 + NADPH + H+ (R01528, EC 1.1.1.44). Catalysed by 6-phosphogluconate dehydrogenase: A7E78_06590. Alternatively: 6-Phospho-D-gluconate + NAD+ <=> D-Ribulose 5-phosphate + CO2 + NADH + H+ (R10221, EC 1.1.1.343). Catalysed by 6-phosphogluconate dehydrogenase: A7E78_06590.
Step 4: D-Ribulose 5-phosphate <=> D-Xylulose 5-phosphate (R01529, EC 5.1.3.1). Catalysed by ribulose-phosphate 3-epimerase: A7E78_10895.
Step 5: From the product of step 3: D-Ribulose 5-phosphate <=> D-Ribose 5-phosphate. D-Ribose 5-phosphate <=> D-Ribulose 5-phosphate (R01056, EC 5.3.1.6). Catalysed by ribose 5-phosphate isomerase B: A7E78_01850.
Step 6: D-Ribose 5-phosphate + D-Xylulose 5-phosphate <=> Sedoheptulose 7-phosphate + D-Glyceraldehyde 3-phosphate. Sedoheptulose 7-phosphate + D-Glyceraldehyde 3-phosphate <=> D-Ribose 5-phosphate + D-Xylulose 5-phosphate (R01641, EC 2.2.1.1). Catalysed by transketolase: A7E78_10390, A7E78_11145, A7E78_11150.
Step 7: Sedoheptulose 7-phosphate + D-Glyceraldehyde 3-phosphate <=> D-Erythrose 4-phosphate + D-Fructose 6-phosphate (R08575, EC 2.2.1.2). Catalysed by transaldolase: A7E78_10855.
Step 8: D-Erythrose 4-phosphate + D-Xylulose 5-phosphate <=> D-Fructose 6-phosphate + D-Glyceraldehyde 3-phosphate. D-Fructose 6-phosphate + D-Glyceraldehyde 3-phosphate <=> D-Erythrose 4-phosphate + D-Xylulose 5-phosphate (R01067, EC 2.2.1.1). Catalysed by transketolase: A7E78_10390, A7E78_11145, A7E78_11150.
Step 9: D-Fructose 6-phosphate <=> alpha-D-Glucose 6-phosphate. alpha-D-Glucose 6-phosphate <=> D-Fructose 6-phosphate (R13199, EC 5.3.1.9). Catalysed by glucose-6-phosphate isomerase: A7E78_12680.
Step 10: alpha-D-Glucose 6-phosphate <=> beta-D-Glucose 6-phosphate (R02739, EC 5.3.1.9). Catalysed by glucose-6-phosphate isomerase: A7E78_12680.

[Phosphate acetyltransferase-acetate kinase pathway, acetyl-CoA => acetate (module M00579, complete in this genome)]
Step 1: Acetyl-CoA <=> Acetyl phosphate. Acetyl-CoA + Orthophosphate <=> CoA + Acetyl phosphate (R00230, EC 2.3.1.8). Catalysed by phosphate acetyltransferase: A7E78_13225; putative phosphotransacetylase: A7E78_13585.
Step 2: Acetyl phosphate <=> Acetate. ATP + Acetate <=> ADP + Acetyl phosphate (R00315, EC 2.7.2.1). Catalysed by acetate kinase: A7E78_13210.

[CAM (Crassulacean acid metabolism), dark (module M00168, complete in this genome)]
Step 1: Phosphoenolpyruvate + CO2 <=> Oxaloacetate. Orthophosphate + Oxaloacetate <=> H2O + Phosphoenolpyruvate + CO2 (R00345, EC 4.1.1.31). Catalysed by phosphoenolpyruvate carboxylase: A7E78_12420.
Step 2: Oxaloacetate <=> (S)-Malate. (S)-Malate + NAD+ <=> Oxaloacetate + NADH + H+ (R00342, EC 1.1.1.37). Catalysed by malate dehydrogenase: A7E78_05910.

[CAM (Crassulacean acid metabolism), light (module M00169, complete in this genome)]
Step 1: (S)-Malate <=> Pyruvate + CO2. (S)-Malate + NADP+ <=> Pyruvate + CO2 + NADPH + H+ (R00216, EC 1.1.1.40). Catalysed by malate dehydrogenase (oxaloacetate-decarboxylating)(NADP+): A7E78_14250.
Step 2: Pyruvate <=> Phosphoenolpyruvate. ATP + Pyruvate + Orthophosphate <=> AMP + Phosphoenolpyruvate + Diphosphate (R00206, EC 2.7.9.1). Catalysed by pyruvate, orthophosphate dikinase: A7E78_08675.

[Reductive citrate cycle (Arnon-Buchanan cycle) (module M00173, partly present)]
Step 1: Acetyl-CoA <=> Pyruvate. 2 Reduced ferredoxin + Acetyl-CoA + CO2 + 2 H+ <=> 2 Oxidized ferredoxin + Pyruvate + CoA (R01196, EC 1.2.7.1, 1.2.7.11). Catalysed by 2-oxoglutarate/2-oxoacid ferredoxin oxidoreductase subunit alpha: A7E78_03160, A7E78_05920; 2-oxoglutarate/2-oxoacid ferredoxin oxidoreductase subunit beta: A7E78_03155, A7E78_05925; pyruvate-ferredoxin/flavodoxin oxidoreductase: A7E78_08550. Alternatively: Pyruvate + CoA + Oxidized flavodoxin <=> Acetyl-CoA + CO2 + Reduced flavodoxin (R10866, EC 1.2.8.1). Catalysed by pyruvate-ferredoxin/flavodoxin oxidoreductase: A7E78_08550.
Step 2: Pyruvate <=> Phosphoenolpyruvate. Reaction R00206 (A7E78_08675), as in step 2 of module M00169.
Step 3: Phosphoenolpyruvate <=> Oxaloacetate. Reaction R00345 (A7E78_12420), as in step 1 of module M00168.
  Alternative to steps 2-3: Pyruvate <=> Oxaloacetate. ATP + Pyruvate + HCO3- <=> ADP + Orthophosphate + Oxaloacetate (R00344, EC 6.4.1.1). Catalysed by pyruvate carboxylase: A7E78_01140.
Step 4: Oxaloacetate <=> (S)-Malate. Reaction R00342 (A7E78_05910), as in step 2 of module M00168.
Step 5: (S)-Malate <=> Fumarate. (S)-Malate <=> Fumarate + H2O (R01082, EC 4.2.1.2). Catalysed by fumarate hydratase, class II: aspA (A7E78_11930).
Step 6: Fumarate <=> Succinate. Quinone + Succinate <=> Hydroquinone + Fumarate (R02164, EC 1.3.5.1). Catalysed by succinate dehydrogenase flavoprotein subunit: sdhA (A7E78_11370); succinate dehydrogenase iron-sulfur subunit: A7E78_11365; succinate dehydrogenase cytochrome b subunit: A7E78_11375.
Step 7: Succinate <=> Succinyl-CoA. ATP + Succinate + CoA <=> ADP + Orthophosphate + Succinyl-CoA (R00405, EC 6.2.1.5). Catalysed by succinyl-CoA synthetase alpha subunit: A7E78_10865; succinyl-CoA synthetase beta subunit: A7E78_10860.
Step 8: Succinyl-CoA <=> 2-Oxoglutarate. 2 Reduced ferredoxin + Succinyl-CoA + CO2 + 2 H+ <=> 2 Oxidized ferredoxin + 2-Oxoglutarate + CoA (R01197, EC 1.2.7.11, 1.2.7.3). Catalysed by 2-oxoglutarate/2-oxoacid ferredoxin oxidoreductase subunit alpha: A7E78_03160, A7E78_05920; 2-oxoglutarate/2-oxoacid ferredoxin oxidoreductase subunit beta: A7E78_03155, A7E78_05925; 2-oxoglutarate ferredoxin oxidoreductase subunit delta: A7E78_03165, A7E78_05915; 2-oxoglutarate ferredoxin oxidoreductase subunit gamma: A7E78_03150, A7E78_05930.
Step 9: 2-Oxoglutarate <=> Isocitrate. Isocitrate + NADP+ <=> 2-Oxoglutarate + CO2 + NADPH + H+ (R00267, EC 1.1.1.42). Catalysed by isocitrate dehydrogenase: A7E78_05905.
Step 10: Isocitrate <=> cis-Aconitate. Isocitrate <=> cis-Aconitate + H2O (R01900, EC 4.2.1.3). Catalysed by aconitate hydratase: A7E78_13550.
Step 11: cis-Aconitate <=> Citrate. Citrate <=> cis-Aconitate + H2O (R01325, EC 4.2.1.3). Catalysed by aconitate hydratase: A7E78_13550.
Step 12: Citrate <=> (3S)-Citryl-CoA. Reaction R01322. No gene is listed for this step.
Step 13: (3S)-Citryl-CoA <=> Oxaloacetate + Acetyl-CoA. Reaction R00354. No gene is listed for this step.

[Reductive pentose phosphate cycle (Calvin cycle) (module M00165, partly present)]
Step 1: CO2 + D-Ribulose 1,5-bisphosphate <=> 3-Phospho-D-glycerate. Reaction R00024. No gene is listed for this step.
Step 2: 3-Phospho-D-glycerate <=> 3-Phospho-D-glyceroyl phosphate. ATP + 3-Phospho-D-glycerate <=> ADP + 3-Phospho-D-glyceroyl phosphate (R01512, EC 2.7.2.3). Catalysed by phosphoglycerate kinase: pgk (A7E78_02575).
Step 3: 3-Phospho-D-glyceroyl phosphate <=> D-Glyceraldehyde 3-phosphate. D-Glyceraldehyde 3-phosphate + Orthophosphate + NAD+ <=> 3-Phospho-D-glyceroyl phosphate + NADH + H+ (R01061, EC 1.2.1.12). Catalysed by glyceraldehyde 3-phosphate dehydrogenase (phosphorylating): A7E78_02580, A7E78_07855, A7E78_11340.
Step 4: D-Glyceraldehyde 3-phosphate <=> Glycerone phosphate (R01015, EC 5.3.1.1). Catalysed by triosephosphate isomerase (TIM): A7E78_02570.
Step 5: D-Glyceraldehyde 3-phosphate + Glycerone phosphate <=> D-Fructose 1,6-bisphosphate. D-Fructose 1,6-bisphosphate <=> Glycerone phosphate + D-Glyceraldehyde 3-phosphate (R01068, EC 4.1.2.13). Catalysed by fructose-bisphosphate aldolase, class II: A7E78_07850.
Step 6: D-Fructose 1,6-bisphosphate <=> D-Fructose 6-phosphate. D-Fructose 1,6-bisphosphate + H2O <=> D-Fructose 6-phosphate + Orthophosphate (R00762, EC 3.1.3.11). Catalysed by fructose-1,6-bisphosphatase I: A7E78_05935.
Step 7: D-Fructose 6-phosphate + D-Glyceraldehyde 3-phosphate <=> D-Erythrose 4-phosphate + D-Xylulose 5-phosphate. Reaction R01067 (A7E78_10390, A7E78_11145, A7E78_11150), as in step 8 of module M00004.
Step 8: D-Erythrose 4-phosphate + Glycerone phosphate <=> Sedoheptulose 1,7-bisphosphate. Sedoheptulose 1,7-bisphosphate <=> Glycerone phosphate + D-Erythrose 4-phosphate (R01829, EC 4.1.2.13). Catalysed by fructose-bisphosphate aldolase, class II: A7E78_07850.
Step 9: From the product of step 7: D-Erythrose 4-phosphate + D-Fructose 6-phosphate <=> Sedoheptulose 7-phosphate + D-Glyceraldehyde 3-phosphate. Reaction R08575 (A7E78_10855), as in step 7 of module M00004.
Step 10: From the product of step 8: Sedoheptulose 1,7-bisphosphate <=> Sedoheptulose 7-phosphate. Reaction R01845. No gene is listed for this step.
Step 11: Sedoheptulose 7-phosphate + D-Glyceraldehyde 3-phosphate <=> D-Ribose 5-phosphate + D-Xylulose 5-phosphate. Reaction R01641 (A7E78_10390, A7E78_11145, A7E78_11150), as in step 6 of module M00004.
Step 12: D-Ribose 5-phosphate <=> D-Ribulose 5-phosphate. Reaction R01056 (A7E78_01850), as in step 5 of module M00004.
Step 13: From the product of step 11: D-Xylulose 5-phosphate <=> D-Ribulose 5-phosphate. Reaction R01529 (A7E78_10895), as in step 4 of module M00004.
Step 14: D-Ribulose 5-phosphate <=> D-Ribulose 1,5-bisphosphate. Reaction R01523. No gene is listed for this step.

[Formaldehyde assimilation, serine pathway (module M00346, partly present)]
Step 1: Glycine <=> L-Serine. 5,10-Methylenetetrahydrofolate + Glycine + H2O <=> Tetrahydrofolate + L-Serine (R00945, EC 2.1.2.1). Catalysed by glycine hydroxymethyltransferase: glyA (A7E78_01855).
Step 2: L-Serine <=> Hydroxypyruvate. Reaction R00588. No gene is listed for this step.
Step 3: Hydroxypyruvate <=> D-Glycerate. D-Glycerate + NAD+ <=> Hydroxypyruvate + NADH + H+ (R01388, EC 1.1.1.29). Catalysed by glycerate dehydrogenase: A7E78_01800.
Step 4: D-Glycerate <=> 2-Phospho-D-glycerate. D-Glycerate + ATP <=> 2-Phospho-D-glycerate + ADP (R08572, EC 2.7.1.165). Catalysed by glycerate 2-kinase: A7E78_05150.
Step 5: 2-Phospho-D-glycerate <=> Phosphoenolpyruvate. 2-Phospho-D-glycerate <=> Phosphoenolpyruvate + H2O (R00658, EC 4.2.1.11). Catalysed by enolase 1/2/3: A7E78_05045.
Step 6: Phosphoenolpyruvate <=> Oxaloacetate. Reaction R00345 (A7E78_12420), as in step 1 of module M00168.
Step 7: Oxaloacetate <=> (S)-Malate. Reaction R00342 (A7E78_05910), as in step 2 of module M00168.
Step 8: (S)-Malate <=> L-Malyl-CoA. Reaction R01256. No gene is listed for this step.
Step 9: L-Malyl-CoA <=> Glyoxylate. Reaction R00473. No gene is listed for this step.
Step 10: Glyoxylate <=> Glycine. Reaction R00588. No gene is listed for this step.

[Further reactions]
  Acetyl-CoA <=> Malonyl-CoA. ATP + Acetyl-CoA + HCO3- <=> ADP + Orthophosphate + Malonyl-CoA (R00742, EC 6.4.1.2). Catalysed by acetyl-CoA carboxylase, biotin carboxylase subunit: A7E78_14520; acetyl-CoA carboxylase carboxyl transferase subunit alpha: A7E78_05180; acetyl-CoA carboxylase carboxyl transferase subunit beta: A7E78_07305; acetyl-CoA carboxylase biotin carboxyl carrier protein: A7E78_14515.
  Propenoyl-CoA <=> Propanoyl-CoA. Propanoyl-CoA + NADP+ <=> Propenoyl-CoA + NADPH + H+ (R00919, EC 1.3.1.-). Catalysed by acrylyl-CoA reductase (NADPH): A7E78_00980.
  Acetoacetyl-CoA <=> Acetyl-CoA. 2 Acetyl-CoA <=> CoA + Acetoacetyl-CoA (R00238, EC 2.3.1.9). Catalysed by acetyl-CoA C-acetyltransferase: A7E78_06395.
  2-Hydroxymuconate <=> gamma-Oxalocrotonate (R03966, EC 5.3.2.6). Catalysed by 4-oxalocrotonate tautomerase: A7E78_10020.
  4-Hydroxy-2-oxopentanoate <=> Pyruvate + Acetaldehyde. Acetaldehyde + Pyruvate <=> 4-Hydroxy-2-oxopentanoate (R00750, EC 4.1.3.39). Catalysed by 4-hydroxy 2-oxovalerate aldolase: A7E78_12080.
  Acetaldehyde <=> Acetyl-CoA. Acetaldehyde + CoA + NAD+ <=> Acetyl-CoA + NADH + H+ (R00228, EC 1.2.1.10). Catalysed by acetaldehyde dehydrogenase / alcohol dehydrogenase: A7E78_00085, A7E78_06310, A7E78_09575, A7E78_10920.
  2-Hydroxy-5-methyl-cis,cis-muconate <=> 2-Oxo-5-methyl-cis-muconate (R05389, EC 5.3.2.6). Catalysed by 4-oxalocrotonate tautomerase: A7E78_10020.
  Oxaloacetate + Acetyl-CoA <=> Citrate. Citrate + CoA <=> Acetyl-CoA + H2O + Oxaloacetate (R00351, EC 2.3.3.1). Catalysed by citrate synthase: A7E78_00740.
  Isocitrate <=> Oxalosuccinate. Isocitrate + NADP+ <=> Oxalosuccinate + NADPH + H+ (R01899, EC 1.1.1.42). Catalysed by isocitrate dehydrogenase: A7E78_05905.
  Oxalosuccinate <=> 2-Oxoglutarate. Oxalosuccinate <=> 2-Oxoglutarate + CO2 (R00268, EC 1.1.1.42). Catalysed by isocitrate dehydrogenase: A7E78_05905.
  2-Oxoglutarate <=> L-Glutamate. L-Glutamate + NADP+ + H2O <=> 2-Oxoglutarate + Ammonia + NADPH + H+ (R00248, EC 1.4.1.13, 1.4.1.3). Catalysed by glutamate dehydrogenase (NAD(P)+): A7E78_05010; glutamate synthase (NADPH) large chain: A7E78_03920, A7E78_08105, A7E78_12335; glutamate synthase (NADPH) small chain: A7E78_03915, A7E78_07215, A7E78_08305.
  L-2-Aminoadipate 6-semialdehyde <=> L-2-Aminoadipate (R13037). Catalysed by L-aminoadipate-semialdehyde dehydrogenase: A7E78_13690.
  Phenylacetic acid <=> Phenylacetyl-CoA. ATP + Phenylacetic acid + CoA <=> AMP + Diphosphate + Phenylacetyl-CoA (R02539, EC 6.2.1.30). Catalysed by phenylacetate-CoA ligase: A7E78_03040.
  Acetate <=> Acetyl-CoA. ATP + Acetate + CoA <=> AMP + Diphosphate + Acetyl-CoA (R00235, EC 6.2.1.1). Catalysed by acetyl-CoA synthetase: A7E78_06400.
  CO2 <=> CO. CO + H2O + 2 Oxidized ferredoxin <=> CO2 + 2 Reduced ferredoxin + 2 H+ (R07157, EC 1.2.7.4). Catalysed by anaerobic carbon-monoxide dehydrogenase iron sulfur subunit: A7E78_09760; anaerobic carbon-monoxide dehydrogenase catalytic subunit: A7E78_09750.
  10-Formyltetrahydrofolate <=> 5,10-Methenyltetrahydrofolate. 5,10-Methenyltetrahydrofolate + H2O <=> 10-Formyltetrahydrofolate + H+ (R01655, EC 3.5.4.9). Catalysed by methylenetetrahydrofolate dehydrogenase (NADP+) / methenyltetrahydrofolate cyclohydrolase: A7E78_13500.
  5,10-Methenyltetrahydrofolate <=> 5,10-Methylenetetrahydrofolate. 5,10-Methylenetetrahydrofolate + NADP+ <=> 5,10-Methenyltetrahydrofolate + NADPH (R01220, EC 1.5.1.5). Catalysed by methylenetetrahydrofolate dehydrogenase (NADP+) / methenyltetrahydrofolate cyclohydrolase: A7E78_13500.
  5,10-Methylenetetrahydrofolate <=> 5-Methyltetrahydrofolate. 5-Methyltetrahydrofolate + NAD+ <=> 5,10-Methylenetetrahydrofolate + NADH + H+ (R07168, EC 1.5.1.54). Catalysed by methylenetetrahydrofolate reductase (NADH): A7E78_03650; methionine synthase / methylenetetrahydrofolate reductase (NADH): A7E78_10905.
  (2R)-3-Sulfolactate <=> 3-Sulfopyruvate. (2R)-3-Sulfolactate + NAD+ <=> 3-Sulfopyruvate + NADH + H+ (R07136, EC 1.1.1.37). Catalysed by malate dehydrogenase: A7E78_05910.
  D-Glyceraldehyde <=> D-Glycerate. D-Glyceraldehyde + H2O + Oxidized ferredoxin <=> D-Glycerate + H+ + Reduced ferredoxin (R08571, EC 1.2.7.5). Catalysed by aldehyde:ferredoxin oxidoreductase: A7E78_03745, A7E78_11425.
  L-Aspartate <=> 4-Phospho-L-aspartate. ATP + L-Aspartate <=> ADP + 4-Phospho-L-aspartate (R00480, EC 2.7.2.4). Catalysed by aspartate kinase: A7E78_06005.
  4-Phospho-L-aspartate <=> L-Aspartate 4-semialdehyde. L-Aspartate 4-semialdehyde + Orthophosphate + NADP+ <=> 4-Phospho-L-aspartate + NADPH + H+ (R02291, EC 1.2.1.11). Catalysed by aspartate-semialdehyde dehydrogenase: A7E78_04870.
  D-Fructose 6-phosphate <=> D-Fructose 1,6-bisphosphate. ATP + D-Fructose 6-phosphate <=> ADP + D-Fructose 1,6-bisphosphate (R00756, EC 2.7.1.11). Catalysed by ATP-dependent phosphofructokinase / diphosphate-dependent phosphofructokinase: A7E78_03365, A7E78_03370.
  Sulfate <=> Adenylyl sulfate. ATP + Sulfate <=> Diphosphate + Adenylyl sulfate (R00529, EC 2.7.7.4). Catalysed by sulfate adenylyltransferase subunit 2: A7E78_12205.
  3'-Phosphoadenylyl sulfate <=> Sulfite. Thioredoxin + 3'-Phosphoadenylyl sulfate <=> Thioredoxin disulfide + Sulfite + Adenosine 3',5'-bisphosphate (R02021, EC 1.8.4.8). Catalysed by phosphoadenosine phosphosulfate reductase: A7E78_12200.
  Nitrite <=> Ammonia. Ammonia + 2 H2O + 6 Ferricytochrome c <=> Nitrite + 6 Ferrocytochrome c + 6 H+ (R05712, EC 1.7.2.2). Catalysed by nitrite reductase (cytochrome c-552): A7E78_13595; cytochrome c nitrite reductase small subunit: A7E78_13590.
  Acetaldehyde <=> Acetate. Acetaldehyde + NAD+ + H2O <=> Acetate + NADH + H+ (R00710, EC 1.2.1.3). Catalysed by aldehyde dehydrogenase (NAD+): A7E78_02320.
  Acetaldehyde <=> Acetylene. Acetaldehyde <=> Acetylene + H2O (R05380, EC 4.2.1.112). Catalysed by acetylene hydratase: A7E78_00110.
  Acetylene <=> Ethylene. Acetylene + Reduced ferredoxin + 2 H+ + ATP + H2O <=> Ethylene + Oxidized ferredoxin + ADP + Orthophosphate (R05496, EC 1.18.6.1). Catalysed by nitrogenase molybdenum-iron protein alpha chain: A7E78_00845; nitrogenase iron protein NifH: A7E78_00840; nitrogenase molybdenum-iron protein beta chain: A7E78_00850.
  Glycolate <=> Glyoxylate. Glycolate + Oxygen <=> Glyoxylate + Hydrogen peroxide (R00475, EC 1.1.3.15). Catalysed by glycolate dehydrogenase FAD-linked subunit: A7E78_09605; glycolate dehydrogenase iron-sulfur subunit: A7E78_09610.
  Glycolate <=> Glyoxylate. Glycolate + Acceptor <=> Glyoxylate + Reduced acceptor (R00476, EC 1.1.99.14). Catalysed by glycolate dehydrogenase FAD-linked subunit: A7E78_09605; glycolate dehydrogenase iron-sulfur subunit: A7E78_09610.
  Glycolate <=> Glyoxylate. Glycolate + NAD+ <=> Glyoxylate + NADH + H+ (R00717, EC 1.1.1.29). Catalysed by glycerate dehydrogenase: A7E78_01800.
  Pyruvate <=> Phosphoenolpyruvate. ATP + Pyruvate <=> ADP + Phosphoenolpyruvate (R00200, EC 2.7.1.40). Catalysed by pyruvate kinase: A7E78_09070.
  Pyruvate <=> Acetyl-CoA. Pyruvate + CoA + NAD+ <=> Acetyl-CoA + CO2 + NADH + H+ (R00209, EC 1.2.1.104). Catalysed by dihydrolipoyl dehydrogenase: A7E78_06010.
  Oxaloacetate <=> Phosphoenolpyruvate. GTP + Oxaloacetate <=> GDP + Phosphoenolpyruvate + CO2 (R00431, EC 4.1.1.32). Catalysed by phosphoenolpyruvate carboxykinase (GTP): A7E78_02300.
  Oxaloacetate <=> Phosphoenolpyruvate. ITP + Oxaloacetate <=> IDP + Phosphoenolpyruvate + CO2 (R00726, EC 4.1.1.32). Catalysed by phosphoenolpyruvate carboxykinase (GTP): A7E78_02300.
  L-Glutamate <=> L-Glutamine. 2 L-Glutamate + NADP+ <=> L-Glutamine + 2-Oxoglutarate + NADPH + H+ (R00114, EC 1.4.1.13). Catalysed by glutamate synthase (NADPH) large chain: A7E78_03920, A7E78_08105, A7E78_12335; glutamate synthase (NADPH) small chain: A7E78_03915, A7E78_07215, A7E78_08305.
  L-Glutamate <=> 2-Oxoglutarate. L-Glutamate + NAD+ + H2O <=> 2-Oxoglutarate + Ammonia + NADH + H+ (R00243, EC 1.4.1.2, 1.4.1.3). Catalysed by glutamate dehydrogenase (NAD(P)+): A7E78_05010; glutamate dehydrogenase: A7E78_03680.
  2-Oxoglutarate <=> Succinyl-CoA. 2-Oxoglutarate + CoA + NAD+ <=> Succinyl-CoA + CO2 + NADH + H+ (R08549, EC 1.2.1.105). Catalysed by dihydrolipoyl dehydrogenase: A7E78_06010; 2-oxoglutarate dehydrogenase E2 component (dihydrolipoamide succinyltransferase): A7E78_12310.
  L-Glutamate <=> L-Glutamyl-tRNA(Glu). tRNA(Glu) + L-Glutamate + ATP <=> L-Glutamyl-tRNA(Glu) + Diphosphate + AMP (R05578, EC 6.1.1.17). Catalysed by glutamyl-tRNA synthetase: A7E78_02105.
  L-Glutamyl-tRNA(Glu) <=> (S)-4-Amino-5-oxopentanoate. L-Glutamyl-tRNA(Glu) + NADPH + H+ <=> (S)-4-Amino-5-oxopentanoate + tRNA(Glu) + NADP+ (R04109, EC 1.2.1.70). Catalysed by glutamyl-tRNA reductase: A7E78_12055.
  (S)-4-Amino-5-oxopentanoate <=> 5-Aminolevulinate. 5-Aminolevulinate <=> (S)-4-Amino-5-oxopentanoate (R02272, EC 5.4.3.8). Catalysed by glutamate-1-semialdehyde 2,1-aminomutase: A7E78_10800.
  5-Aminolevulinate <=> Porphobilinogen. 2 5-Aminolevulinate <=> Porphobilinogen + 2 H2O (R00036, EC 4.2.1.24). Catalysed by porphobilinogen synthase: A7E78_12040.
  Porphobilinogen <=> Hydroxymethylbilane. 4 Porphobilinogen + H2O <=> Hydroxymethylbilane + 4 Ammonia (R00084, EC 2.5.1.61). Catalysed by hydroxymethylbilane synthase: A7E78_12050.
  Hydroxymethylbilane <=> Uroporphyrinogen III. Hydroxymethylbilane <=> Uroporphyrinogen III + H2O (R03165, EC 4.2.1.75). Catalysed by uroporphyrinogen III methyltransferase / synthase: A7E78_12045.
  Uroporphyrinogen III <=> Precorrin 2. 2 S-Adenosyl-L-methionine + Uroporphyrinogen III <=> 2 S-Adenosyl-L-homocysteine + Precorrin 2 (R03194, EC 2.1.1.107). Catalysed by uroporphyrinogen III methyltransferase / synthase: A7E78_12045.
  3-Phospho-D-glycerate <=> 3-Phosphonooxypyruvate. 3-Phospho-D-glycerate + NAD+ <=> 3-Phosphonooxypyruvate + NADH + H+ (R01513, EC 1.1.1.95). Catalysed by D-3-phosphoglycerate dehydrogenase / 2-oxoglutarate reductase: A7E78_09270.
  D-Fructose 6-phosphate <=> D-Fructose 1,6-bisphosphate. Diphosphate + D-Fructose 6-phosphate <=> Orthophosphate + D-Fructose 1,6-bisphosphate (R00764, EC 2.7.1.90). Catalysed by ATP-dependent phosphofructokinase / diphosphate-dependent phosphofructokinase: A7E78_03365, A7E78_03370.
  D-Ribose 5-phosphate <=> 5-Phospho-alpha-D-ribose 1-diphosphate. ATP + D-Ribose 5-phosphate <=> AMP + 5-Phospho-alpha-D-ribose 1-diphosphate (R01049, EC 2.7.6.1). Catalysed by ribose-phosphate pyrophosphokinase: A7E78_00675.
  L-Serine <=> O-Acetyl-L-serine. L-Serine + Acetyl-CoA <=> O-Acetyl-L-serine + CoA (R00586, EC 2.3.1.30). Catalysed by serine O-acetyltransferase: A7E78_04150.
  Hydrogen sulfide + O-Acetyl-L-serine <=> Acetate + L-Cysteine. O-Acetyl-L-serine + Hydrogen sulfide <=> L-Cysteine + Acetate (R00897, EC 2.5.1.47). Catalysed by cysteine synthase: A7E78_03600, A7E78_04420, A7E78_13750.
  L-Serine <=> 5,10-Methylenetetrahydromethanopterin. L-Serine + 5,6,7,8-Tetrahydromethanopterin <=> 5,10-Methylenetetrahydromethanopterin + Glycine + H2O (R09099, EC 2.1.2.1). Catalysed by glycine hydroxymethyltransferase: glyA.
  2-Phospho-D-glycerate <=> 3-Phospho-D-glycerate (R01518, EC 5.4.2.12). Catalysed by 2,3-bisphosphoglycerate-independent phosphoglycerate mutase: A7E78_08020; 2,3-bisphosphoglycerate-independent phosphoglycerate mutase: A7E78_03335.
  alpha-D-Glucose 6-phosphate <=> beta-D-Fructose 6-phosphate (R02740, EC 5.3.1.9). Catalysed by glucose-6-phosphate isomerase: A7E78_12680.
  4-Hydroxybenzoate <=> Phenol. 4-Hydroxybenzoate <=> Phenol + CO2 (R01238, EC 4.1.1.61). Catalysed by flavin prenyltransferase: A7E78_11900.
  L-Aspartate 4-semialdehyde <=> (2S,4S)-4-Hydroxy-2,3,4,5-tetrahydrodipicolinate. L-Aspartate 4-semialdehyde + Pyruvate <=> (2S,4S)-4-Hydroxy-2,3,4,5-tetrahydrodipicolinate + H2O (R10147, EC 4.3.3.7). Catalysed by 4-hydroxy-tetrahydrodipicolinate synthase: A7E78_13765.
  Ammonia <=> L-Glutamine. ATP + L-Glutamate + Ammonia <=> ADP + Orthophosphate + L-Glutamine (R00253, EC 6.3.1.2). Catalysed by glutamine synthetase: A7E78_03405.
  3'-Phosphoadenylyl sulfate <=> Adenylyl sulfate. 3'-Phosphoadenylyl sulfate + H2O <=> Adenylyl sulfate + Orthophosphate (R00508, EC 3.1.3.7). Catalysed by bifunctional oligoribonuclease and PAP phosphatase NrnA: A7E78_03090.
  O-Succinyl-L-homoserine + Hydrogen sulfide <=> L-Homocysteine + Succinate (R01288, EC 2.5.1.48). Catalysed by cystathionine gamma-synthase: A7E78_04495.
  Nitrogen <=> Ammonia. 16 ATP + Nitrogen + 8 Reduced ferredoxin + 8 H+ + 16 H2O <=> 16 Orthophosphate + 16 ADP + 8 Oxidized ferredoxin + 2 Ammonia + Hydrogen (R05185, EC 1.18.6.1). Catalysed by nitrogenase molybdenum-iron protein alpha chain: A7E78_00845; nitrogenase iron protein NifH: A7E78_00840; nitrogenase molybdenum-iron protein beta chain: A7E78_00850.
  Thiosulfate <=> Hydrogen sulfide. Thiosulfate + Menaquinol <=> Sulfite + Hydrogen sulfide + Menaquinone (R10149, EC 1.8.5.5). Catalysed by thiosulfate reductase / polysulfide reductase chain A: A7E78_03700.
  UDP-glucose <=> UDP-glucuronate. UDP-glucose + H2O + 2 NAD+ <=> UDP-glucuronate + 2 NADH + 2 H+ (R00286, EC 1.1.1.22). Catalysed by UDPglucose 6-dehydrogenase: A7E78_03880.
  O-Phospho-L-serine <=> L-Serine. O-Phospho-L-serine + H2O <=> L-Serine + Orthophosphate (R00582, EC 3.1.3.3). Catalysed by phosphoserine phosphatase: A7E78_13070.
  Ethanol <=> Acetaldehyde. Ethanol + NAD+ <=> Acetaldehyde + NADH + H+ (R00754, EC 1.1.1.1). Catalysed by acetaldehyde dehydrogenase / alcohol dehydrogenase: A7E78_00085, A7E78_06310, A7E78_09575, A7E78_10920; alcohol dehydrogenase: A7E78_10830, A7E78_10835.
  D-Fructose 1-phosphate <=> Glycerone phosphate. D-Fructose 1-phosphate <=> Glycerone phosphate + D-Glyceraldehyde (R02568, EC 4.1.2.13). Catalysed by fructose-bisphosphate aldolase, class II: A7E78_07850.
  beta-D-Glucose <=> beta-D-Glucose 6-phosphate. ATP + beta-D-Glucose <=> ADP + beta-D-Glucose 6-phosphate (R01600, EC 2.7.1.2). Catalysed by glucokinase: A7E78_03375.
  alpha-D-Glucose <=> alpha-D-Glucose 6-phosphate. ATP + alpha-D-Glucose <=> ADP + alpha-D-Glucose 6-phosphate (R01786, EC 2.7.1.2). Catalysed by glucokinase: A7E78_03375.
  D-Glucose 1-phosphate <=> alpha-D-Glucose 6-phosphate (R00959, EC 5.4.2.2). Catalysed by phosphoglucomutase: A7E78_11720.
  Butanal <=> Butanoyl-CoA. Butanal + CoA + NAD+ <=> Butanoyl-CoA + NADH + H+ (R01172, EC 1.2.1.10). Catalysed by acetaldehyde dehydrogenase / alcohol dehydrogenase: A7E78_00085, A7E78_06310, A7E78_09575, A7E78_10920.
  Benzoyl phosphate <=> Benzoate. Benzoyl phosphate + H2O <=> Benzoate + Orthophosphate (R01421, EC 3.6.1.7). Catalysed by acylphosphatase: A7E78_14120.
  O-Phospho-L-homoserine <=> L-Threonine. O-Phospho-L-homoserine + H2O <=> L-Threonine + Orthophosphate (R01466, EC 4.2.3.1). Catalysed by threonine synthase: A7E78_03400.
  L-Homoserine <=> L-Aspartate 4-semialdehyde. L-Homoserine + NAD+ <=> L-Aspartate 4-semialdehyde + NADH + H+ (R01773, EC 1.1.1.3). Catalysed by homoserine dehydrogenase: A7E78_01900.
  L-Homoserine <=> L-Aspartate 4-semialdehyde. L-Homoserine + NADP+ <=> L-Aspartate 4-semialdehyde + NADPH + H+ (R01775, EC 1.1.1.3). Catalysed by homoserine dehydrogenase: A7E78_01900.
  L-Homoserine <=> O-Succinyl-L-homoserine. Succinyl-CoA + L-Homoserine <=> CoA + O-Succinyl-L-homoserine (R01777, EC 2.3.1.46). Catalysed by homoserine O-acetyltransferase/O-succinyltransferase: A7E78_08300.
  LL-2,6-Diaminoheptanedioate <=> meso-2,6-Diaminoheptanedioate (R02735, EC 5.1.1.7). Catalysed by diaminopimelate epimerase: A7E78_12110.
  meso-2,6-Diaminoheptanedioate <=> L-Lysine. meso-2,6-Diaminoheptanedioate <=> L-Lysine + CO2 (R00451, EC 4.1.1.20). Catalysed by diaminopimelate decarboxylase: A7E78_13770.
  L-Fuculose 1-phosphate <=> (S)-Lactaldehyde + Glycerone phosphate. L-Fuculose 1-phosphate <=> Glycerone phosphate + (S)-Lactaldehyde (R02262, EC 4.1.2.17). Catalysed by L-fuculose-phosphate aldolase: A7E78_12240.
  2-Carboxy-2,5-dihydro-5-oxofuran-2-acetate <=> 2-Oxo-2,3-dihydrofuran-5-acetate. 2-Carboxy-2,5-dihydro-5-oxofuran-2-acetate <=> 2-Oxo-2,3-dihydrofuran-5-acetate + CO2 (R03470, EC 4.1.1.44). Catalysed by 4-carboxymuconolactone decarboxylase: A7E78_07060.
  D-Allose 6-phosphate <=> D-Allulose 6-phosphate (R09030, EC 5.3.1.6). Catalysed by ribose 5-phosphate isomerase B: A7E78_01850.
  2,3,4,5-Tetrahydrodipicolinate <=> (2S,4S)-4-Hydroxy-2,3,4,5-tetrahydrodipicolinate. 2,3,4,5-Tetrahydrodipicolinate + NAD+ + H2O <=> (2S,4S)-4-Hydroxy-2,3,4,5-tetrahydrodipicolinate + NADH + H+ (R04198, EC 1.17.1.8). Catalysed by 4-hydroxy-tetrahydrodipicolinate reductase: A7E78_13760.
  2,3,4,5-Tetrahydrodipicolinate <=> (2S,4S)-4-Hydroxy-2,3,4,5-tetrahydrodipicolinate. 2,3,4,5-Tetrahydrodipicolinate + NADP+ + H2O <=> (2S,4S)-4-Hydroxy-2,3,4,5-tetrahydrodipicolinate + NADPH + H+ (R04199, EC 1.17.1.8). Catalysed by 4-hydroxy-tetrahydrodipicolinate reductase: A7E78_13760.
  N-Succinyl-LL-2,6-diaminoheptanedioate <=> N-Succinyl-2-L-amino-6-oxoheptanedioate. N-Succinyl-LL-2,6-diaminoheptanedioate + 2-Oxoglutarate <=> N-Succinyl-2-L-amino-6-oxoheptanedioate + L-Glutamate (R04475, EC 2.6.1.17). Catalysed by acetylornithine/N-succinyldiaminopimelate aminotransferase: A7E78_13800.
  Chloroacetaldehyde <=> Chloroacetic acid. Chloroacetaldehyde + NAD+ + H2O <=> Chloroacetic acid + NADH + H+ (R05286, EC 1.2.1.3). Catalysed by aldehyde dehydrogenase (NAD+): A7E78_02320.
  trans-3-Chloro-2-propene-1-ol <=> trans-3-Chloroallyl aldehyde. trans-3-Chloro-2-propene-1-ol + NAD+ <=> trans-3-Chloroallyl aldehyde + NADH + H+ (R05233, EC 1.1.1.1). Catalysed by acetaldehyde dehydrogenase / alcohol dehydrogenase: A7E78_00085, A7E78_06310, A7E78_09575, A7E78_10920; alcohol dehydrogenase: A7E78_10830, A7E78_10835.
  trans-3-Chloroallyl aldehyde <=> trans-3-Chloroacrylic acid. trans-3-Chloroallyl aldehyde + H2O <=> trans-3-Chloroacrylic acid + 2 H+ (R05237, EC 1.2.1.3). Catalysed by aldehyde dehydrogenase (NAD+): A7E78_02320.
  cis-3-Chloro-2-propene-1-ol <=> cis-3-Chloroallyl aldehyde. cis-3-Chloro-2-propene-1-ol + NAD+ <=> cis-3-Chloroallyl aldehyde + NADH + H+ (R05234, EC 1.1.1.1). Catalysed by acetaldehyde dehydrogenase / alcohol dehydrogenase: A7E78_00085, A7E78_06310, A7E78_09575, A7E78_10920; alcohol dehydrogenase: A7E78_10830, A7E78_10835.
  cis-3-Chloroallyl aldehyde <=> cis-3-Chloroacrylic acid. cis-3-Chloroallyl aldehyde + H2O <=> cis-3-Chloroacrylic acid + 2 H+ (R05238, EC 1.2.1.3). Catalysed by aldehyde dehydrogenase (NAD+): A7E78_02320.
  1-Hydroxymethylnaphthalene <=> 1-Naphthaldehyde. 1-Hydroxymethylnaphthalene + NAD+ <=> 1-Naphthaldehyde + NADH + H+ (R06917, EC 1.1.1.1). Catalysed by acetaldehyde dehydrogenase / alcohol dehydrogenase: A7E78_00085, A7E78_06310, A7E78_09575, A7E78_10920; alcohol dehydrogenase: A7E78_10830, A7E78_10835.
  (2-Naphthyl)methanol <=> 2-Naphthaldehyde. (2-Naphthyl)methanol + NAD+ <=> 2-Naphthaldehyde + NADH + H+ (R06927, EC 1.1.1.1). Catalysed by acetaldehyde dehydrogenase / alcohol dehydrogenase: A7E78_00085, A7E78_06310, A7E78_09575, A7E78_10920; alcohol dehydrogenase: A7E78_10830, A7E78_10835.
  2,4-Diamino-6-nitrotoluene <=> 2,4-Diamino-6-hydroxylaminotoluene (R08034, EC 1.2.7.4). Catalysed by anaerobic carbon-monoxide dehydrogenase iron sulfur subunit: A7E78_09760; anaerobic carbon-monoxide dehydrogenase catalytic subunit: A7E78_09750.

[Modules complete in this genome]
  Pentose phosphate pathway (Pentose phosphate cycle) (M00004)
  Pentose phosphate pathway, oxidative phase, glucose-6P => ribulose-5P (M00006)
  Pentose phosphate pathway, non-oxidative phase, fructose-6P => ribose-5P (M00007)
  Phosphate acetyltransferase-acetate kinase pathway, acetyl-CoA => acetate (M00579)
  CAM (Crassulacean acid metabolism), dark (M00168)
  CAM (Crassulacean acid metabolism), light (M00169)
  Nitrogen fixation, nitrogen => ammonia (M00175)
